Pathway: Phosphotransferase system (PTS) - Coxiella burnetii CbuG_Q212
KEGG pathway cbg02060
Organism: Coxiella burnetii CbuG_Q212 (Prokaryotes > Bacteria > other Gammaproteobacteria > Coxiella)
Genes are placed on KEGG's reference pathway by orthology. The organism may not use every step.
Class: Environmental Information Processing > Membrane transport

Genes:
  ptsH (CbuG_1260): phosphocarrier protein [K02784]
  ptsP (CbuG_0461): phosphoenolpyruvate-protein phosphotransferase [K08484; EC 2.7.3.9]
